One subsystem of AGORA2 Acinetobacter baumannii WM99c, a genome-scale metabolic model of Acinetobacter baumannii WM99c, version 2.01: 3 reactions and 4 genes.

- D-Fructose 1-phosphate <=> Dihydroxyacetone phosphate + D-Glyceraldehyde in the cytosol. D-Fructose 1-Phosphate D-Glyceraldehyde-3-Phosphate-Lyase (EC 4.1.2.13), encoded by ABWM_RS0116815.
- D-Mannose 1-phosphate <=> D-Mannose 6-phosphate in the cytosol. Phosphomannomutase (EC 5.4.2.8), encoded by ABWM_RS0110955 or ABWM_RS0100370.
- D-Mannose 6-phosphate <=> D-Fructose 6-phosphate in the cytosol. Mannose-6-Phosphate Isomerase (EC 5.3.1.8), encoded by ABWM_RS0112105.

Genes: ABWM_RS0116815, ABWM_RS0112105, ABWM_RS0110955, ABWM_RS0100370

Subsystem: Fructose and mannose metabolism